A KEGG organism pathway
Organism: Erythrobacter sp. KY5 (Prokaryotes > Bacteria > Alphaproteobacteria > Erythrobacter)
Genes are placed on KEGG's reference pathway by orthology. The organism may not use every step.
Only part of this genome's gene assignments is listed here.

Reactions:
  Dolichyl phosphate D-mannose + [Protein]-L-serine <=> Dolichyl phosphate + G13027 (R07620, EC 2.4.1.109). Catalysed by dolichyl-phosphate-mannose-protein mannosyltransferase: CD351_12155.
  UDP-N-acetyl-D-glucosamine + [Protein]-L-serine <=> UDP + G12573 (R09304, EC 2.4.1.255). Catalysed by protein O-GlcNAc transferase: CD351_04260.

Name of this pathway: Other types of O-glycan biosynthesis - Erythrobacter sp. KY5
KEGG pathway erk00514
Class: Metabolism > Glycan biosynthesis and metabolism
